One subsystem of modelKMX_hLF (edkerk/pcSecYeastSpecies), a genome-scale metabolic model of an organism or community that the file does not name: 21476 reactions and 269 genes (part 33 of 103).
The model file names no subsystems; reactions are grouped by the subsystem or pathway that their identifiers have in BiGG, VMH, KEGG or MetaCyc, so a group may be only a fragment of its pathway.

reaction | equation | compartment | EC | gene rule | PMID
KLMA_80106_M9_ERNG_FL_NG_Htm1p_Pdi1P complex ER demanosylation | 2 H2O[endoplasmic reticulum] + KLMA_80106_M9_misf_G2 [endoplasmic reticulum] => 2 D-mannose [endoplasmic reticulum] + KLMA_80106_M9_misf_G3 [endoplasmic reticulum] | several | - | - | -
KLMA 80106 M9 cycle accumulation sec acc kar2p complex | 70 H2O[endoplasmic reticulum] + 70 ATP [endoplasmic reticulum] + KLMA_80106_M9_misf2 [endoplasmic reticulum] => 70 H+[endoplasmic reticulum] + 70 phosphate [endoplasmic reticulum] + 70 ADP [endoplasmic reticulum] + KLMA_80106_M9_misfolding_acc [endoplasmic reticulum] | several | - | - | -
KLMA_80122_GPI_removal of the unsaturated acyl chain at the sn-2 position of diacylglycerol to form lyso-GPI_Per1p | H2O[endoplasmic reticulum] + KLMA_80122_GPI_G2 [endoplasmic reticulum] => oleate [endoplasmic reticulum] + KLMA_80122_GPI_G3 [endoplasmic reticulum] | several | - | - | -
KLMA_80122_GPI_G6_OG_M1_M9_ER demanosylation_s_ERAD3A_sec_Mns1p_complex | H2O[endoplasmic reticulum] + KLMA_80122_GPI_G6_OG_M1_M9_misf_G1 [endoplasmic reticulum] => D-mannose [endoplasmic reticulum] + KLMA_80122_GPI_G6_OG_M1_M9_misf_G2 [endoplasmic reticulum] | several | - | - | -
KLMA_80122_GPI_G6_OG_M1_M9_ERNG_FL_NG_Htm1p_Pdi1P complex ER demanosylation | H2O[endoplasmic reticulum] + KLMA_80122_GPI_G6_OG_M1_M9_misf_G2 [endoplasmic reticulum] => D-mannose [endoplasmic reticulum] + KLMA_80122_GPI_G6_OG_M1_M9_misf_G3 [endoplasmic reticulum] | several | - | - | -
KLMA 80122 GPI G6 OG M1 M9 GPImisfoldII | H2O[endoplasmic reticulum] + KLMA_80122_GPI_G6_OG_M1_M9_misf_G3 [endoplasmic reticulum] => 6-O-2-O-alpha-D-mannosyl-(1-2)-{alpha-D-mannosyl-2-O-((2-aminoethyl)phosphoryl)-(1-2)-alpha-D-mannosyl-(1-6)-2-O-((2-aminoethyl)phosphoryl)-alpha-D-mannosyl-(1-4)-alpha-D-glucosaminyl}-O-inositol-P-ceramide C (C26) [endoplasmic reticulum] + KLMA_80122_GPI_G6_OG_M1_M9_misf_G4 [endoplasmic reticulum] | several | - | - | -
KLMA 80122 GPI G6 OG M1 M9 cycle accumulation sec acc kar2p complex | 100 H2O[endoplasmic reticulum] + 100 ATP [endoplasmic reticulum] + KLMA_80122_GPI_G6_OG_M1_M9_misf2 [endoplasmic reticulum] => 100 H+[endoplasmic reticulum] + 100 phosphate [endoplasmic reticulum] + 100 ADP [endoplasmic reticulum] + KLMA_80122_GPI_G6_OG_M1_M9_misfolding_acc [endoplasmic reticulum] | several | - | - | -
KLMA_80123_ERNG_FLI_NG_Cwh41p_complex ER Glycan trimming I | H2O[endoplasmic reticulum] + KLMA_80123_G3M9 [endoplasmic reticulum] => D-glucose[endoplasmic reticulum] + KLMA_80123_G2M9 [endoplasmic reticulum] | several | - | - | -
KLMA_80123_ERNG_FLII_NG_Rot2p_complex ER Glycan trimming II | H2O[endoplasmic reticulum] + KLMA_80123_G2M9 [endoplasmic reticulum] => D-glucose[endoplasmic reticulum] + KLMA_80123_G1M9 [endoplasmic reticulum] | several | - | - | -
KLMA_80123_ERNG_FLIII_NG_Rot2p_complex ER Glycan trimming III | H2O[endoplasmic reticulum] + KLMA_80123_G1M9 [endoplasmic reticulum] => D-glucose[endoplasmic reticulum] + KLMA_80123_M9 [endoplasmic reticulum] | several | - | - | -
KLMA_80123_ERNG_FLIV_NG_Mns1p_complex ER demanosylation I | H2O[endoplasmic reticulum] + KLMA_80123_M9 [endoplasmic reticulum] => D-mannose [endoplasmic reticulum] + KLMA_80123_M8 [endoplasmic reticulum] | several | - | - | -
KLMA_80123_M8_COPII_TransM_ERGL1B_sec_Sec12p_Sar1p_Sec23p_Sec24p_Bet1p_Bos1p_complex Pre budding complex forming for soluble proteins | H2O[endoplasmic reticulum] + GTP [endoplasmic reticulum] + KLMA_80123_M8 [endoplasmic reticulum] => H+[endoplasmic reticulum] + GDP [endoplasmic reticulum] + phosphate [endoplasmic reticulum] + KLMA_80123_M8_COP_coated [endoplasmic reticulum] | several | - | - | -
KLMA_80123_M8_COPII_common_ERGLA_Sec12p_Sar1p_Sec23p_Sec24p_Erv29p COPII formation | KLMA_80123_M8_COP_coated [endoplasmic reticulum] => KLMA 80123 M8 COP coated [cytoplasm] | several | - | - | -
KLMA_80123_M8_COPII_common_ERGLA_Ypt1p_Uso1p_bug1p_Bet3p_Bet5p_Trs20p_Trs23p_Trs31p_Trs33p COPII fusion | H2O [cytoplasm] + GTP [cytoplasm] + KLMA 80123 M8 COP coated [cytoplasm] => H+ [cytoplasm] + phosphate [cytoplasm] + GDP [cytoplasm] + KLMA 80123 M8[Golgi] [Golgi] | several | - | - | -
KLMA 80123 M9 ERAD misfold sec Kar2p complex | 10 H2O[endoplasmic reticulum] + 10 ATP [endoplasmic reticulum] + KLMA_80123_M9 [endoplasmic reticulum] => 10 H+[endoplasmic reticulum] + 10 phosphate [endoplasmic reticulum] + 10 ADP [endoplasmic reticulum] + KLMA_80123_M9_misf [endoplasmic reticulum] | several | - | - | -
KLMA_80123_M9_ER demanosylation_s_ERAD3A_sec_Mns1p_complex | H2O[endoplasmic reticulum] + KLMA_80123_M9_misf_G1 [endoplasmic reticulum] => D-mannose [endoplasmic reticulum] + KLMA_80123_M9_misf_G2 [endoplasmic reticulum] | several | - | - | -
KLMA_80123_M9_ERNG_FL_NG_Htm1p_Pdi1P complex ER demanosylation | H2O[endoplasmic reticulum] + KLMA_80123_M9_misf_G2 [endoplasmic reticulum] => D-mannose [endoplasmic reticulum] + KLMA_80123_M9_misf_G3 [endoplasmic reticulum] | several | - | - | -
KLMA 80123 M9 cycle accumulation sec acc kar2p complex | 100 H2O[endoplasmic reticulum] + 100 ATP [endoplasmic reticulum] + KLMA_80123_M9_misf2 [endoplasmic reticulum] => 100 H+[endoplasmic reticulum] + 100 phosphate [endoplasmic reticulum] + 100 ADP [endoplasmic reticulum] + KLMA_80123_M9_misfolding_acc [endoplasmic reticulum] | several | - | - | -
KLMA_80151_ERNG_FLI_NG_Cwh41p_complex ER Glycan trimming I | 3 H2O[endoplasmic reticulum] + KLMA_80151_G3M9 [endoplasmic reticulum] => 3 D-glucose[endoplasmic reticulum] + KLMA_80151_G2M9 [endoplasmic reticulum] | several | - | - | -
KLMA_80151_ERNG_FLII_NG_Rot2p_complex ER Glycan trimming II | 3 H2O[endoplasmic reticulum] + KLMA_80151_G2M9 [endoplasmic reticulum] => 3 D-glucose[endoplasmic reticulum] + KLMA_80151_G1M9 [endoplasmic reticulum] | several | - | - | -
KLMA_80151_ERNG_FLIII_NG_Rot2p_complex ER Glycan trimming III | 3 H2O[endoplasmic reticulum] + KLMA_80151_G1M9 [endoplasmic reticulum] => 3 D-glucose[endoplasmic reticulum] + KLMA_80151_M9 [endoplasmic reticulum] | several | - | - | -
KLMA_80151_ERNG_FLIV_NG_Mns1p_complex ER demanosylation I | 3 H2O[endoplasmic reticulum] + KLMA_80151_M9 [endoplasmic reticulum] => 3 D-mannose [endoplasmic reticulum] + KLMA_80151_M8 [endoplasmic reticulum] | several | - | - | -
KLMA_80151_M8_s_COPII_normal_ERGL1A_sec_Sec12p_Sar1p_Sec23p_Sec24p_Erv29p_Bet1p_Bos1p_complex Pre budding complex forming for soluble proteins | H2O[endoplasmic reticulum] + GTP [endoplasmic reticulum] + KLMA_80151_M8 [endoplasmic reticulum] => H+[endoplasmic reticulum] + GDP [endoplasmic reticulum] + phosphate [endoplasmic reticulum] + KLMA_80151_M8_COP_coated [endoplasmic reticulum] | several | - | - | -
KLMA_80151_M8_COPII_common_ERGLA_Sec12p_Sar1p_Sec23p_Sec24p_Erv29p COPII formation | KLMA_80151_M8_COP_coated [endoplasmic reticulum] => KLMA 80151 M8 COP coated [cytoplasm] | several | - | - | -
KLMA_80151_M8_COPII_common_ERGLA_Ypt1p_Uso1p_bug1p_Bet3p_Bet5p_Trs20p_Trs23p_Trs31p_Trs33p COPII fusion | H2O [cytoplasm] + GTP [cytoplasm] + KLMA 80151 M8 COP coated [cytoplasm] => H+ [cytoplasm] + phosphate [cytoplasm] + GDP [cytoplasm] + KLMA 80151 M8[Golgi] [Golgi] | several | - | - | -
KLMA 80151 M9 ERAD misfold sec Kar2p complex | 14 H2O[endoplasmic reticulum] + 14 ATP [endoplasmic reticulum] + KLMA_80151_M9 [endoplasmic reticulum] => 14 H+[endoplasmic reticulum] + 14 phosphate [endoplasmic reticulum] + 14 ADP [endoplasmic reticulum] + KLMA_80151_M9_misf [endoplasmic reticulum] | several | - | - | -
KLMA_70218_GPI_the luminal part of the protein is attached to a GPI anchor via a phosphoethanolaminethe luminal part of the protein is attached to a GPI anchor via a phosphoethanolamine_GPIR_complex | 6-O-2-O-((2-aminoethyl)phosphoryl)-alpha-D-mannosyl-(1-2)-{alpha-D-mannosyl-2-O-((2-aminoethyl)phosphoryl)-(1-2)-alpha-D-mannosyl-(1-6)-2-O-((2-aminoethyl)phosphoryl)-alpha-D-mannosyl-(1-4)-alpha-D-glucosaminyl}-O-acyl-1-phosphatidyl-1D-myo-inositol [endoplasmic reticulum] + KLMA_70218 [endoplasmic reticulum] => H2O[endoplasmic reticulum] + KLMA_70218_GPI_G1 [endoplasmic reticulum] | several | - | - | -
KLMA_70218_GPI_removes the acyl chain from the inositol_Bst1p | KLMA_70218_GPI_G1 [endoplasmic reticulum] => palmitate [endoplasmic reticulum membrane] + KLMA_70218_GPI_G2 [endoplasmic reticulum] | several | - | - | -
KLMA_80151_M9_ER demanosylation_s_ERAD3A_sec_Mns1p_complex | 3 H2O[endoplasmic reticulum] + KLMA_80151_M9_misf_G1 [endoplasmic reticulum] => 3 D-mannose [endoplasmic reticulum] + KLMA_80151_M9_misf_G2 [endoplasmic reticulum] | several | - | - | -
KLMA_80151_M9_ERNG_FL_NG_Htm1p_Pdi1P complex ER demanosylation | 3 H2O[endoplasmic reticulum] + KLMA_80151_M9_misf_G2 [endoplasmic reticulum] => 3 D-mannose [endoplasmic reticulum] + KLMA_80151_M9_misf_G3 [endoplasmic reticulum] | several | - | - | -
KLMA 80151 M9 cycle accumulation sec acc kar2p complex | 140 H2O[endoplasmic reticulum] + 140 ATP [endoplasmic reticulum] + KLMA_80151_M9_misf2 [endoplasmic reticulum] => 140 H+[endoplasmic reticulum] + 140 phosphate [endoplasmic reticulum] + 140 ADP [endoplasmic reticulum] + KLMA_80151_M9_misfolding_acc [endoplasmic reticulum] | several | - | - | -
KLMA 80174 ERAD misfold sec Kar2p complex | 14 H2O[endoplasmic reticulum] + 14 ATP [endoplasmic reticulum] + KLMA_80174 [endoplasmic reticulum] => 14 H+[endoplasmic reticulum] + 14 phosphate [endoplasmic reticulum] + 14 ADP [endoplasmic reticulum] + KLMA_80174_misf [endoplasmic reticulum] | several | - | - | -
KLMA 80174 cycle accumulation sec acc kar2p complex | 140 H2O[endoplasmic reticulum] + 140 ATP [endoplasmic reticulum] + KLMA_80174_misf2 [endoplasmic reticulum] => 140 H+[endoplasmic reticulum] + 140 phosphate [endoplasmic reticulum] + 140 ADP [endoplasmic reticulum] + KLMA_80174_misfolding_acc [endoplasmic reticulum] | several | - | - | -
KLMA_80174_COPII_TransM_ERGL1B_sec_Sec12p_Sar1p_Sec23p_Sec24p_Bet1p_Bos1p_complex Pre budding complex forming for soluble proteins | H2O[endoplasmic reticulum] + GTP [endoplasmic reticulum] + KLMA_80174 [endoplasmic reticulum] => H+[endoplasmic reticulum] + GDP [endoplasmic reticulum] + phosphate [endoplasmic reticulum] + KLMA_80174_COP_coated [endoplasmic reticulum] | several | - | - | -
KLMA_80174_COPII_common_ERGLA_Sec12p_Sar1p_Sec23p_Sec24p_Erv29p COPII formation | KLMA_80174_COP_coated [endoplasmic reticulum] => KLMA 80174 COP coated [cytoplasm] | several | - | - | -
KLMA_80174_COPII_common_ERGLA_Ypt1p_Uso1p_bug1p_Bet3p_Bet5p_Trs20p_Trs23p_Trs31p_Trs33p COPII fusion | H2O [cytoplasm] + GTP [cytoplasm] + KLMA 80174 COP coated [cytoplasm] => H+ [cytoplasm] + phosphate [cytoplasm] + GDP [cytoplasm] + KLMA_80174[Golgi] [Golgi] | several | - | - | -
KLMA 80179 ERAD misfold sec Kar2p complex | 13 H2O[endoplasmic reticulum] + 13 ATP [endoplasmic reticulum] + KLMA_80179 [endoplasmic reticulum] => 13 H+[endoplasmic reticulum] + 13 phosphate [endoplasmic reticulum] + 13 ADP [endoplasmic reticulum] + KLMA_80179_misf [endoplasmic reticulum] | several | - | - | -
KLMA 80179 cycle accumulation sec acc kar2p complex | 130 H2O[endoplasmic reticulum] + 130 ATP [endoplasmic reticulum] + KLMA_80179_misf2 [endoplasmic reticulum] => 130 H+[endoplasmic reticulum] + 130 phosphate [endoplasmic reticulum] + 130 ADP [endoplasmic reticulum] + KLMA_80179_misfolding_acc [endoplasmic reticulum] | several | - | - | -
KLMA_80179_COPII_TransM_ERGL1B_sec_Sec12p_Sar1p_Sec23p_Sec24p_Bet1p_Bos1p_complex Pre budding complex forming for soluble proteins | H2O[endoplasmic reticulum] + GTP [endoplasmic reticulum] + KLMA_80179 [endoplasmic reticulum] => H+[endoplasmic reticulum] + GDP [endoplasmic reticulum] + phosphate [endoplasmic reticulum] + KLMA_80179_COP_coated [endoplasmic reticulum] | several | - | - | -
KLMA_80179_COPII_common_ERGLA_Sec12p_Sar1p_Sec23p_Sec24p_Erv29p COPII formation | KLMA_80179_COP_coated [endoplasmic reticulum] => KLMA 80179 COP coated [cytoplasm] | several | - | - | -
KLMA_80179_COPII_common_ERGLA_Ypt1p_Uso1p_bug1p_Bet3p_Bet5p_Trs20p_Trs23p_Trs31p_Trs33p COPII fusion | H2O [cytoplasm] + GTP [cytoplasm] + KLMA 80179 COP coated [cytoplasm] => H+ [cytoplasm] + phosphate [cytoplasm] + GDP [cytoplasm] + KLMA_80179[Golgi] [Golgi] | several | - | - | -
KLMA 80185 ERAD misfold sec Kar2p complex | 8 H2O[endoplasmic reticulum] + 8 ATP [endoplasmic reticulum] + KLMA_80185 [endoplasmic reticulum] => 8 H+[endoplasmic reticulum] + 8 phosphate [endoplasmic reticulum] + 8 ADP [endoplasmic reticulum] + KLMA_80185_misf [endoplasmic reticulum] | several | - | - | -
KLMA 80185 cycle accumulation sec acc kar2p complex | 80 H2O[endoplasmic reticulum] + 80 ATP [endoplasmic reticulum] + KLMA_80185_misf2 [endoplasmic reticulum] => 80 H+[endoplasmic reticulum] + 80 phosphate [endoplasmic reticulum] + 80 ADP [endoplasmic reticulum] + KLMA_80185_misfolding_acc [endoplasmic reticulum] | several | - | - | -
KLMA_80185_s_COPII_normal_ERGL1A_sec_Sec12p_Sar1p_Sec23p_Sec24p_Erv29p_Bet1p_Bos1p_complex Pre budding complex forming for soluble proteins | H2O[endoplasmic reticulum] + GTP [endoplasmic reticulum] + KLMA_80185 [endoplasmic reticulum] => H+[endoplasmic reticulum] + GDP [endoplasmic reticulum] + phosphate [endoplasmic reticulum] + KLMA_80185_COP_coated [endoplasmic reticulum] | several | - | - | -
KLMA_80185_COPII_common_ERGLA_Sec12p_Sar1p_Sec23p_Sec24p_Erv29p COPII formation | KLMA_80185_COP_coated [endoplasmic reticulum] => KLMA 80185 COP coated [cytoplasm] | several | - | - | -
KLMA_80185_COPII_common_ERGLA_Ypt1p_Uso1p_bug1p_Bet3p_Bet5p_Trs20p_Trs23p_Trs31p_Trs33p COPII fusion | H2O [cytoplasm] + GTP [cytoplasm] + KLMA 80185 COP coated [cytoplasm] => H+ [cytoplasm] + phosphate [cytoplasm] + GDP [cytoplasm] + KLMA_80185[Golgi] [Golgi] | several | - | - | -
KLMA_80197_ERNG_FLI_NG_Cwh41p_complex ER Glycan trimming I | 9 H2O[endoplasmic reticulum] + KLMA_80197_G3M9 [endoplasmic reticulum] => 9 D-glucose[endoplasmic reticulum] + KLMA_80197_G2M9 [endoplasmic reticulum] | several | - | - | -
KLMA_80197_ERNG_FLII_NG_Rot2p_complex ER Glycan trimming II | 9 H2O[endoplasmic reticulum] + KLMA_80197_G2M9 [endoplasmic reticulum] => 9 D-glucose[endoplasmic reticulum] + KLMA_80197_G1M9 [endoplasmic reticulum] | several | - | - | -
KLMA_80197_ERNG_FLIII_NG_Rot2p_complex ER Glycan trimming III | 9 H2O[endoplasmic reticulum] + KLMA_80197_G1M9 [endoplasmic reticulum] => 9 D-glucose[endoplasmic reticulum] + KLMA_80197_M9 [endoplasmic reticulum] | several | - | - | -
KLMA_80197_ERNG_FLIV_NG_Mns1p_complex ER demanosylation I | 9 H2O[endoplasmic reticulum] + KLMA_80197_M9 [endoplasmic reticulum] => 9 D-mannose [endoplasmic reticulum] + KLMA_80197_M8 [endoplasmic reticulum] | several | - | - | -
KLMA_80197_M8_COPII_TransM_ERGL1B_sec_Sec12p_Sar1p_Sec23p_Sec24p_Bet1p_Bos1p_complex Pre budding complex forming for soluble proteins | H2O[endoplasmic reticulum] + GTP [endoplasmic reticulum] + KLMA_80197_M8 [endoplasmic reticulum] => H+[endoplasmic reticulum] + GDP [endoplasmic reticulum] + phosphate [endoplasmic reticulum] + KLMA_80197_M8_COP_coated [endoplasmic reticulum] | several | - | - | -
KLMA_80197_M8_COPII_common_ERGLA_Sec12p_Sar1p_Sec23p_Sec24p_Erv29p COPII formation | KLMA_80197_M8_COP_coated [endoplasmic reticulum] => KLMA 80197 M8 COP coated [cytoplasm] | several | - | - | -
KLMA_80197_M8_COPII_common_ERGLA_Ypt1p_Uso1p_bug1p_Bet3p_Bet5p_Trs20p_Trs23p_Trs31p_Trs33p COPII fusion | H2O [cytoplasm] + GTP [cytoplasm] + KLMA 80197 M8 COP coated [cytoplasm] => H+ [cytoplasm] + phosphate [cytoplasm] + GDP [cytoplasm] + KLMA 80197 M8[Golgi] [Golgi] | several | - | - | -
KLMA 80197 M9 ERAD misfold sec Kar2p complex | 44 H2O[endoplasmic reticulum] + 44 ATP [endoplasmic reticulum] + KLMA_80197_M9 [endoplasmic reticulum] => 44 H+[endoplasmic reticulum] + 44 phosphate [endoplasmic reticulum] + 44 ADP [endoplasmic reticulum] + KLMA_80197_M9_misf [endoplasmic reticulum] | several | - | - | -
KLMA_80197_M9_ER demanosylation_s_ERAD3A_sec_Mns1p_complex | 9 H2O[endoplasmic reticulum] + KLMA_80197_M9_misf_G1 [endoplasmic reticulum] => 9 D-mannose [endoplasmic reticulum] + KLMA_80197_M9_misf_G2 [endoplasmic reticulum] | several | - | - | -
KLMA_80197_M9_ERNG_FL_NG_Htm1p_Pdi1P complex ER demanosylation | 9 H2O[endoplasmic reticulum] + KLMA_80197_M9_misf_G2 [endoplasmic reticulum] => 9 D-mannose [endoplasmic reticulum] + KLMA_80197_M9_misf_G3 [endoplasmic reticulum] | several | - | - | -
KLMA 80197 M9 cycle accumulation sec acc kar2p complex | 440 H2O[endoplasmic reticulum] + 440 ATP [endoplasmic reticulum] + KLMA_80197_M9_misf2 [endoplasmic reticulum] => 440 H+[endoplasmic reticulum] + 440 phosphate [endoplasmic reticulum] + 440 ADP [endoplasmic reticulum] + KLMA_80197_M9_misfolding_acc [endoplasmic reticulum] | several | - | - | -
KLMA 80204 ERAD misfold sec Kar2p complex | 9 H2O[endoplasmic reticulum] + 9 ATP [endoplasmic reticulum] + KLMA_80204 [endoplasmic reticulum] => 9 H+[endoplasmic reticulum] + 9 phosphate [endoplasmic reticulum] + 9 ADP [endoplasmic reticulum] + KLMA_80204_misf [endoplasmic reticulum] | several | - | - | -
KLMA 80204 cycle accumulation sec acc kar2p complex | 90 H2O[endoplasmic reticulum] + 90 ATP [endoplasmic reticulum] + KLMA_80204_misf2 [endoplasmic reticulum] => 90 H+[endoplasmic reticulum] + 90 phosphate [endoplasmic reticulum] + 90 ADP [endoplasmic reticulum] + KLMA_80204_misfolding_acc [endoplasmic reticulum] | several | - | - | -
KLMA_80204_COPII_TransM_ERGL1B_sec_Sec12p_Sar1p_Sec23p_Sec24p_Bet1p_Bos1p_complex Pre budding complex forming for soluble proteins | H2O[endoplasmic reticulum] + GTP [endoplasmic reticulum] + KLMA_80204 [endoplasmic reticulum] => H+[endoplasmic reticulum] + GDP [endoplasmic reticulum] + phosphate [endoplasmic reticulum] + KLMA_80204_COP_coated [endoplasmic reticulum] | several | - | - | -
KLMA_80204_COPII_common_ERGLA_Sec12p_Sar1p_Sec23p_Sec24p_Erv29p COPII formation | KLMA_80204_COP_coated [endoplasmic reticulum] => KLMA 80204 COP coated [cytoplasm] | several | - | - | -
KLMA_80204_COPII_common_ERGLA_Ypt1p_Uso1p_bug1p_Bet3p_Bet5p_Trs20p_Trs23p_Trs31p_Trs33p COPII fusion | H2O [cytoplasm] + GTP [cytoplasm] + KLMA 80204 COP coated [cytoplasm] => H+ [cytoplasm] + phosphate [cytoplasm] + GDP [cytoplasm] + KLMA_80204[Golgi] [Golgi] | several | - | - | -
KLMA 80208 ERAD misfold sec Kar2p complex | 14 H2O[endoplasmic reticulum] + 14 ATP [endoplasmic reticulum] + KLMA_80208 [endoplasmic reticulum] => 14 H+[endoplasmic reticulum] + 14 phosphate [endoplasmic reticulum] + 14 ADP [endoplasmic reticulum] + KLMA_80208_misf [endoplasmic reticulum] | several | - | - | -
KLMA 80208 cycle accumulation sec acc kar2p complex | 140 H2O[endoplasmic reticulum] + 140 ATP [endoplasmic reticulum] + KLMA_80208_misf2 [endoplasmic reticulum] => 140 H+[endoplasmic reticulum] + 140 phosphate [endoplasmic reticulum] + 140 ADP [endoplasmic reticulum] + KLMA_80208_misfolding_acc [endoplasmic reticulum] | several | - | - | -
KLMA_80208_s_COPII_normal_ERGL1A_sec_Sec12p_Sar1p_Sec23p_Sec24p_Erv29p_Bet1p_Bos1p_complex Pre budding complex forming for soluble proteins | H2O[endoplasmic reticulum] + GTP [endoplasmic reticulum] + KLMA_80208 [endoplasmic reticulum] => H+[endoplasmic reticulum] + GDP [endoplasmic reticulum] + phosphate [endoplasmic reticulum] + KLMA_80208_COP_coated [endoplasmic reticulum] | several | - | - | -
KLMA_80208_COPII_common_ERGLA_Sec12p_Sar1p_Sec23p_Sec24p_Erv29p COPII formation | KLMA_80208_COP_coated [endoplasmic reticulum] => KLMA 80208 COP coated [cytoplasm] | several | - | - | -
KLMA_80208_COPII_common_ERGLA_Ypt1p_Uso1p_bug1p_Bet3p_Bet5p_Trs20p_Trs23p_Trs31p_Trs33p COPII fusion | H2O [cytoplasm] + GTP [cytoplasm] + KLMA 80208 COP coated [cytoplasm] => H+ [cytoplasm] + phosphate [cytoplasm] + GDP [cytoplasm] + KLMA_80208[Golgi] [Golgi] | several | - | - | -
KLMA 80225 OG M1 ERAD misfold sec Kar2p complex | 14 H2O[endoplasmic reticulum] + 14 ATP [endoplasmic reticulum] + KLMA_80225_OG_M1 [endoplasmic reticulum] => 14 H+[endoplasmic reticulum] + 14 phosphate [endoplasmic reticulum] + 14 ADP [endoplasmic reticulum] + KLMA_80225_OG_M1_misf [endoplasmic reticulum] | several | - | - | -
KLMA 80225 OG M1 cycle accumulation sec acc kar2p complex | 140 H2O[endoplasmic reticulum] + 140 ATP [endoplasmic reticulum] + KLMA_80225_OG_M1_misf2 [endoplasmic reticulum] => 140 H+[endoplasmic reticulum] + 140 phosphate [endoplasmic reticulum] + 140 ADP [endoplasmic reticulum] + KLMA_80225_OG_M1_misfolding_acc [endoplasmic reticulum] | several | - | - | -
KLMA_80225_OG_M1_s_COPII_normal_ERGL1A_sec_Sec12p_Sar1p_Sec23p_Sec24p_Erv29p_Bet1p_Bos1p_complex Pre budding complex forming for soluble proteins | H2O[endoplasmic reticulum] + GTP [endoplasmic reticulum] + KLMA_80225_OG_M1 [endoplasmic reticulum] => H+[endoplasmic reticulum] + GDP [endoplasmic reticulum] + phosphate [endoplasmic reticulum] + KLMA_80225_OG_M1_COP_coated [endoplasmic reticulum] | several | - | - | -
KLMA_80225_OG_M1_COPII_common_ERGLA_Sec12p_Sar1p_Sec23p_Sec24p_Erv29p COPII formation | KLMA_80225_OG_M1_COP_coated [endoplasmic reticulum] => KLMA 80225 OG M1 COP coated [cytoplasm] | several | - | - | -
KLMA_80225_OG_M1_COPII_common_ERGLA_Ypt1p_Uso1p_bug1p_Bet3p_Bet5p_Trs20p_Trs23p_Trs31p_Trs33p COPII fusion | H2O [cytoplasm] + GTP [cytoplasm] + KLMA 80225 OG M1 COP coated [cytoplasm] => H+ [cytoplasm] + phosphate [cytoplasm] + GDP [cytoplasm] + KLMA 80225 OG M1[Golgi] [Golgi] | several | - | - | -
KLMA_80229_ERNG_FLI_NG_Cwh41p_complex ER Glycan trimming I | H2O[endoplasmic reticulum] + KLMA_80229_G3M9 [endoplasmic reticulum] => D-glucose[endoplasmic reticulum] + KLMA_80229_G2M9 [endoplasmic reticulum] | several | - | - | -
KLMA_80229_ERNG_FLII_NG_Rot2p_complex ER Glycan trimming II | H2O[endoplasmic reticulum] + KLMA_80229_G2M9 [endoplasmic reticulum] => D-glucose[endoplasmic reticulum] + KLMA_80229_G1M9 [endoplasmic reticulum] | several | - | - | -
KLMA_80229_ERNG_FLIII_NG_Rot2p_complex ER Glycan trimming III | H2O[endoplasmic reticulum] + KLMA_80229_G1M9 [endoplasmic reticulum] => D-glucose[endoplasmic reticulum] + KLMA_80229_M9 [endoplasmic reticulum] | several | - | - | -
KLMA_80229_ERNG_FLIV_NG_Mns1p_complex ER demanosylation I | H2O[endoplasmic reticulum] + KLMA_80229_M9 [endoplasmic reticulum] => D-mannose [endoplasmic reticulum] + KLMA_80229_M8 [endoplasmic reticulum] | several | - | - | -
KLMA_80229_M8_COPII_TransM_ERGL1B_sec_Sec12p_Sar1p_Sec23p_Sec24p_Bet1p_Bos1p_complex Pre budding complex forming for soluble proteins | H2O[endoplasmic reticulum] + GTP [endoplasmic reticulum] + KLMA_80229_M8 [endoplasmic reticulum] => H+[endoplasmic reticulum] + GDP [endoplasmic reticulum] + phosphate [endoplasmic reticulum] + KLMA_80229_M8_COP_coated [endoplasmic reticulum] | several | - | - | -
KLMA_80229_M8_COPII_common_ERGLA_Sec12p_Sar1p_Sec23p_Sec24p_Erv29p COPII formation | KLMA_80229_M8_COP_coated [endoplasmic reticulum] => KLMA 80229 M8 COP coated [cytoplasm] | several | - | - | -
KLMA_80229_M8_COPII_common_ERGLA_Ypt1p_Uso1p_bug1p_Bet3p_Bet5p_Trs20p_Trs23p_Trs31p_Trs33p COPII fusion | H2O [cytoplasm] + GTP [cytoplasm] + KLMA 80229 M8 COP coated [cytoplasm] => H+ [cytoplasm] + phosphate [cytoplasm] + GDP [cytoplasm] + KLMA 80229 M8[Golgi] [Golgi] | several | - | - | -
KLMA 80229 M9 ERAD misfold sec Kar2p complex | 3 H2O[endoplasmic reticulum] + 3 ATP [endoplasmic reticulum] + KLMA_80229_M9 [endoplasmic reticulum] => 3 H+[endoplasmic reticulum] + 3 phosphate [endoplasmic reticulum] + 3 ADP [endoplasmic reticulum] + KLMA_80229_M9_misf [endoplasmic reticulum] | several | - | - | -
KLMA_80229_M9_ER demanosylation_s_ERAD3A_sec_Mns1p_complex | H2O[endoplasmic reticulum] + KLMA_80229_M9_misf_G1 [endoplasmic reticulum] => D-mannose [endoplasmic reticulum] + KLMA_80229_M9_misf_G2 [endoplasmic reticulum] | several | - | - | -
KLMA_80229_M9_ERNG_FL_NG_Htm1p_Pdi1P complex ER demanosylation | H2O[endoplasmic reticulum] + KLMA_80229_M9_misf_G2 [endoplasmic reticulum] => D-mannose [endoplasmic reticulum] + KLMA_80229_M9_misf_G3 [endoplasmic reticulum] | several | - | - | -
KLMA 80229 M9 cycle accumulation sec acc kar2p complex | 30 H2O[endoplasmic reticulum] + 30 ATP [endoplasmic reticulum] + KLMA_80229_M9_misf2 [endoplasmic reticulum] => 30 H+[endoplasmic reticulum] + 30 phosphate [endoplasmic reticulum] + 30 ADP [endoplasmic reticulum] + KLMA_80229_M9_misfolding_acc [endoplasmic reticulum] | several | - | - | -
KLMA_80235_GPI_removal of the unsaturated acyl chain at the sn-2 position of diacylglycerol to form lyso-GPI_Per1p | H2O[endoplasmic reticulum] + KLMA_80235_GPI_G2 [endoplasmic reticulum] => oleate [endoplasmic reticulum] + KLMA_80235_GPI_G3 [endoplasmic reticulum] | several | - | - | -
KLMA 80235 GPI G6 GPImisfoldII | H2O[endoplasmic reticulum] + KLMA_80235_GPI_G6_misf_G3 [endoplasmic reticulum] => 6-O-2-O-alpha-D-mannosyl-(1-2)-{alpha-D-mannosyl-2-O-((2-aminoethyl)phosphoryl)-(1-2)-alpha-D-mannosyl-(1-6)-2-O-((2-aminoethyl)phosphoryl)-alpha-D-mannosyl-(1-4)-alpha-D-glucosaminyl}-O-inositol-P-ceramide C (C26) [endoplasmic reticulum] + KLMA_80235_GPI_G6_misf_G4 [endoplasmic reticulum] | several | - | - | -
KLMA 80235 GPI G6 cycle accumulation sec acc kar2p complex | 70 H2O[endoplasmic reticulum] + 70 ATP [endoplasmic reticulum] + KLMA_80235_GPI_G6_misf2 [endoplasmic reticulum] => 70 H+[endoplasmic reticulum] + 70 phosphate [endoplasmic reticulum] + 70 ADP [endoplasmic reticulum] + KLMA_80235_GPI_G6_misfolding_acc [endoplasmic reticulum] | several | - | - | -
KLMA 80238 ERAD misfold sec Kar2p complex | 7 H2O[endoplasmic reticulum] + 7 ATP [endoplasmic reticulum] + KLMA_80238 [endoplasmic reticulum] => 7 H+[endoplasmic reticulum] + 7 phosphate [endoplasmic reticulum] + 7 ADP [endoplasmic reticulum] + KLMA_80238_misf [endoplasmic reticulum] | several | - | - | -
KLMA 80238 cycle accumulation sec acc kar2p complex | 70 H2O[endoplasmic reticulum] + 70 ATP [endoplasmic reticulum] + KLMA_80238_misf2 [endoplasmic reticulum] => 70 H+[endoplasmic reticulum] + 70 phosphate [endoplasmic reticulum] + 70 ADP [endoplasmic reticulum] + KLMA_80238_misfolding_acc [endoplasmic reticulum] | several | - | - | -
KLMA_80238_s_COPII_normal_ERGL1A_sec_Sec12p_Sar1p_Sec23p_Sec24p_Erv29p_Bet1p_Bos1p_complex Pre budding complex forming for soluble proteins | H2O[endoplasmic reticulum] + GTP [endoplasmic reticulum] + KLMA_80238 [endoplasmic reticulum] => H+[endoplasmic reticulum] + GDP [endoplasmic reticulum] + phosphate [endoplasmic reticulum] + KLMA_80238_COP_coated [endoplasmic reticulum] | several | - | - | -
KLMA_80238_COPII_common_ERGLA_Sec12p_Sar1p_Sec23p_Sec24p_Erv29p COPII formation | KLMA_80238_COP_coated [endoplasmic reticulum] => KLMA 80238 COP coated [cytoplasm] | several | - | - | -
KLMA_80238_COPII_common_ERGLA_Ypt1p_Uso1p_bug1p_Bet3p_Bet5p_Trs20p_Trs23p_Trs31p_Trs33p COPII fusion | H2O [cytoplasm] + GTP [cytoplasm] + KLMA 80238 COP coated [cytoplasm] => H+ [cytoplasm] + phosphate [cytoplasm] + GDP [cytoplasm] + KLMA_80238[Golgi] [Golgi] | several | - | - | -
KLMA 80273 ERAD misfold sec Kar2p complex | 14 H2O[endoplasmic reticulum] + 14 ATP [endoplasmic reticulum] + KLMA_80273 [endoplasmic reticulum] => 14 H+[endoplasmic reticulum] + 14 phosphate [endoplasmic reticulum] + 14 ADP [endoplasmic reticulum] + KLMA_80273_misf [endoplasmic reticulum] | several | - | - | -
KLMA 80273 cycle accumulation sec acc kar2p complex | 140 H2O[endoplasmic reticulum] + 140 ATP [endoplasmic reticulum] + KLMA_80273_misf2 [endoplasmic reticulum] => 140 H+[endoplasmic reticulum] + 140 phosphate [endoplasmic reticulum] + 140 ADP [endoplasmic reticulum] + KLMA_80273_misfolding_acc [endoplasmic reticulum] | several | - | - | -
KLMA_80273_COPII_TransM_ERGL1B_sec_Sec12p_Sar1p_Sec23p_Sec24p_Bet1p_Bos1p_complex Pre budding complex forming for soluble proteins | H2O[endoplasmic reticulum] + GTP [endoplasmic reticulum] + KLMA_80273 [endoplasmic reticulum] => H+[endoplasmic reticulum] + GDP [endoplasmic reticulum] + phosphate [endoplasmic reticulum] + KLMA_80273_COP_coated [endoplasmic reticulum] | several | - | - | -
KLMA_80273_COPII_common_ERGLA_Sec12p_Sar1p_Sec23p_Sec24p_Erv29p COPII formation | KLMA_80273_COP_coated [endoplasmic reticulum] => KLMA 80273 COP coated [cytoplasm] | several | - | - | -
KLMA_80273_COPII_common_ERGLA_Ypt1p_Uso1p_bug1p_Bet3p_Bet5p_Trs20p_Trs23p_Trs31p_Trs33p COPII fusion | H2O [cytoplasm] + GTP [cytoplasm] + KLMA 80273 COP coated [cytoplasm] => H+ [cytoplasm] + phosphate [cytoplasm] + GDP [cytoplasm] + KLMA_80273[Golgi] [Golgi] | several | - | - | -
KLMA_80276_ERNG_FLI_NG_Cwh41p_complex ER Glycan trimming I | 3 H2O[endoplasmic reticulum] + KLMA_80276_G3M9 [endoplasmic reticulum] => 3 D-glucose[endoplasmic reticulum] + KLMA_80276_G2M9 [endoplasmic reticulum] | several | - | - | -
KLMA_80276_ERNG_FLII_NG_Rot2p_complex ER Glycan trimming II | 3 H2O[endoplasmic reticulum] + KLMA_80276_G2M9 [endoplasmic reticulum] => 3 D-glucose[endoplasmic reticulum] + KLMA_80276_G1M9 [endoplasmic reticulum] | several | - | - | -
KLMA_80276_ERNG_FLIII_NG_Rot2p_complex ER Glycan trimming III | 3 H2O[endoplasmic reticulum] + KLMA_80276_G1M9 [endoplasmic reticulum] => 3 D-glucose[endoplasmic reticulum] + KLMA_80276_M9 [endoplasmic reticulum] | several | - | - | -
KLMA_80276_ERNG_FLIV_NG_Mns1p_complex ER demanosylation I | 3 H2O[endoplasmic reticulum] + KLMA_80276_M9 [endoplasmic reticulum] => 3 D-mannose [endoplasmic reticulum] + KLMA_80276_M8 [endoplasmic reticulum] | several | - | - | -
KLMA_80276_M8_COPII_TransM_ERGL1B_sec_Sec12p_Sar1p_Sec23p_Sec24p_Bet1p_Bos1p_complex Pre budding complex forming for soluble proteins | H2O[endoplasmic reticulum] + GTP [endoplasmic reticulum] + KLMA_80276_M8 [endoplasmic reticulum] => H+[endoplasmic reticulum] + GDP [endoplasmic reticulum] + phosphate [endoplasmic reticulum] + KLMA_80276_M8_COP_coated [endoplasmic reticulum] | several | - | - | -
KLMA_80276_M8_COPII_common_ERGLA_Sec12p_Sar1p_Sec23p_Sec24p_Erv29p COPII formation | KLMA_80276_M8_COP_coated [endoplasmic reticulum] => KLMA 80276 M8 COP coated [cytoplasm] | several | - | - | -
KLMA_80276_M8_COPII_common_ERGLA_Ypt1p_Uso1p_bug1p_Bet3p_Bet5p_Trs20p_Trs23p_Trs31p_Trs33p COPII fusion | H2O [cytoplasm] + GTP [cytoplasm] + KLMA 80276 M8 COP coated [cytoplasm] => H+ [cytoplasm] + phosphate [cytoplasm] + GDP [cytoplasm] + KLMA 80276 M8[Golgi] [Golgi] | several | - | - | -
KLMA 80276 M9 ERAD misfold sec Kar2p complex | 11 H2O[endoplasmic reticulum] + 11 ATP [endoplasmic reticulum] + KLMA_80276_M9 [endoplasmic reticulum] => 11 H+[endoplasmic reticulum] + 11 phosphate [endoplasmic reticulum] + 11 ADP [endoplasmic reticulum] + KLMA_80276_M9_misf [endoplasmic reticulum] | several | - | - | -
KLMA_80122_GPI_the luminal part of the protein is attached to a GPI anchor via a phosphoethanolaminethe luminal part of the protein is attached to a GPI anchor via a phosphoethanolamine_GPIR_complex | 6-O-2-O-((2-aminoethyl)phosphoryl)-alpha-D-mannosyl-(1-2)-{alpha-D-mannosyl-2-O-((2-aminoethyl)phosphoryl)-(1-2)-alpha-D-mannosyl-(1-6)-2-O-((2-aminoethyl)phosphoryl)-alpha-D-mannosyl-(1-4)-alpha-D-glucosaminyl}-O-acyl-1-phosphatidyl-1D-myo-inositol [endoplasmic reticulum] + KLMA_80122 [endoplasmic reticulum] => H2O[endoplasmic reticulum] + KLMA_80122_GPI_G1 [endoplasmic reticulum] | several | - | - | -
KLMA_80122_GPI_removes the acyl chain from the inositol_Bst1p | KLMA_80122_GPI_G1 [endoplasmic reticulum] => palmitate [endoplasmic reticulum membrane] + KLMA_80122_GPI_G2 [endoplasmic reticulum] | several | - | - | -
KLMA_80276_M9_ER demanosylation_s_ERAD3A_sec_Mns1p_complex | 3 H2O[endoplasmic reticulum] + KLMA_80276_M9_misf_G1 [endoplasmic reticulum] => 3 D-mannose [endoplasmic reticulum] + KLMA_80276_M9_misf_G2 [endoplasmic reticulum] | several | - | - | -
KLMA_80276_M9_ERNG_FL_NG_Htm1p_Pdi1P complex ER demanosylation | 3 H2O[endoplasmic reticulum] + KLMA_80276_M9_misf_G2 [endoplasmic reticulum] => 3 D-mannose [endoplasmic reticulum] + KLMA_80276_M9_misf_G3 [endoplasmic reticulum] | several | - | - | -
KLMA 80276 M9 cycle accumulation sec acc kar2p complex | 110 H2O[endoplasmic reticulum] + 110 ATP [endoplasmic reticulum] + KLMA_80276_M9_misf2 [endoplasmic reticulum] => 110 H+[endoplasmic reticulum] + 110 phosphate [endoplasmic reticulum] + 110 ADP [endoplasmic reticulum] + KLMA_80276_M9_misfolding_acc [endoplasmic reticulum] | several | - | - | -
KLMA_80292_ERNG_FLI_NG_Cwh41p_complex ER Glycan trimming I | H2O[endoplasmic reticulum] + KLMA_80292_G3M9 [endoplasmic reticulum] => D-glucose[endoplasmic reticulum] + KLMA_80292_G2M9 [endoplasmic reticulum] | several | - | - | -
KLMA_80292_ERNG_FLII_NG_Rot2p_complex ER Glycan trimming II | H2O[endoplasmic reticulum] + KLMA_80292_G2M9 [endoplasmic reticulum] => D-glucose[endoplasmic reticulum] + KLMA_80292_G1M9 [endoplasmic reticulum] | several | - | - | -
KLMA_80292_ERNG_FLIII_NG_Rot2p_complex ER Glycan trimming III | H2O[endoplasmic reticulum] + KLMA_80292_G1M9 [endoplasmic reticulum] => D-glucose[endoplasmic reticulum] + KLMA_80292_M9 [endoplasmic reticulum] | several | - | - | -
KLMA_80292_ERNG_FLIV_NG_Mns1p_complex ER demanosylation I | H2O[endoplasmic reticulum] + KLMA_80292_M9 [endoplasmic reticulum] => D-mannose [endoplasmic reticulum] + KLMA_80292_M8 [endoplasmic reticulum] | several | - | - | -
KLMA_80292_M8_COPII_TransM_ERGL1B_sec_Sec12p_Sar1p_Sec23p_Sec24p_Bet1p_Bos1p_complex Pre budding complex forming for soluble proteins | H2O[endoplasmic reticulum] + GTP [endoplasmic reticulum] + KLMA_80292_M8 [endoplasmic reticulum] => H+[endoplasmic reticulum] + GDP [endoplasmic reticulum] + phosphate [endoplasmic reticulum] + KLMA_80292_M8_COP_coated [endoplasmic reticulum] | several | - | - | -
KLMA_80292_M8_COPII_common_ERGLA_Sec12p_Sar1p_Sec23p_Sec24p_Erv29p COPII formation | KLMA_80292_M8_COP_coated [endoplasmic reticulum] => KLMA 80292 M8 COP coated [cytoplasm] | several | - | - | -
KLMA_80292_M8_COPII_common_ERGLA_Ypt1p_Uso1p_bug1p_Bet3p_Bet5p_Trs20p_Trs23p_Trs31p_Trs33p COPII fusion | H2O [cytoplasm] + GTP [cytoplasm] + KLMA 80292 M8 COP coated [cytoplasm] => H+ [cytoplasm] + phosphate [cytoplasm] + GDP [cytoplasm] + KLMA 80292 M8[Golgi] [Golgi] | several | - | - | -
KLMA 80292 M9 ERAD misfold sec Kar2p complex | 13 H2O[endoplasmic reticulum] + 13 ATP [endoplasmic reticulum] + KLMA_80292_M9 [endoplasmic reticulum] => 13 H+[endoplasmic reticulum] + 13 phosphate [endoplasmic reticulum] + 13 ADP [endoplasmic reticulum] + KLMA_80292_M9_misf [endoplasmic reticulum] | several | - | - | -
KLMA_80292_M9_ER demanosylation_s_ERAD3A_sec_Mns1p_complex | H2O[endoplasmic reticulum] + KLMA_80292_M9_misf_G1 [endoplasmic reticulum] => D-mannose [endoplasmic reticulum] + KLMA_80292_M9_misf_G2 [endoplasmic reticulum] | several | - | - | -
KLMA_80292_M9_ERNG_FL_NG_Htm1p_Pdi1P complex ER demanosylation | H2O[endoplasmic reticulum] + KLMA_80292_M9_misf_G2 [endoplasmic reticulum] => D-mannose [endoplasmic reticulum] + KLMA_80292_M9_misf_G3 [endoplasmic reticulum] | several | - | - | -
KLMA 80292 M9 cycle accumulation sec acc kar2p complex | 130 H2O[endoplasmic reticulum] + 130 ATP [endoplasmic reticulum] + KLMA_80292_M9_misf2 [endoplasmic reticulum] => 130 H+[endoplasmic reticulum] + 130 phosphate [endoplasmic reticulum] + 130 ADP [endoplasmic reticulum] + KLMA_80292_M9_misfolding_acc [endoplasmic reticulum] | several | - | - | -
KLMA 80322 OG M1 ERAD misfold sec Kar2p complex | 2 H2O[endoplasmic reticulum] + 2 ATP [endoplasmic reticulum] + KLMA_80322_OG_M1 [endoplasmic reticulum] => 2 H+[endoplasmic reticulum] + 2 phosphate [endoplasmic reticulum] + 2 ADP [endoplasmic reticulum] + KLMA_80322_OG_M1_misf [endoplasmic reticulum] | several | - | - | -
KLMA 80322 OG M1 cycle accumulation sec acc kar2p complex | 20 H2O[endoplasmic reticulum] + 20 ATP [endoplasmic reticulum] + KLMA_80322_OG_M1_misf2 [endoplasmic reticulum] => 20 H+[endoplasmic reticulum] + 20 phosphate [endoplasmic reticulum] + 20 ADP [endoplasmic reticulum] + KLMA_80322_OG_M1_misfolding_acc [endoplasmic reticulum] | several | - | - | -
KLMA_80322_OG_M1_COPII_TransM_ERGL1B_sec_Sec12p_Sar1p_Sec23p_Sec24p_Bet1p_Bos1p_complex Pre budding complex forming for soluble proteins | H2O[endoplasmic reticulum] + GTP [endoplasmic reticulum] + KLMA_80322_OG_M1 [endoplasmic reticulum] => H+[endoplasmic reticulum] + GDP [endoplasmic reticulum] + phosphate [endoplasmic reticulum] + KLMA_80322_OG_M1_COP_coated [endoplasmic reticulum] | several | - | - | -
KLMA_80322_OG_M1_COPII_common_ERGLA_Sec12p_Sar1p_Sec23p_Sec24p_Erv29p COPII formation | KLMA_80322_OG_M1_COP_coated [endoplasmic reticulum] => KLMA 80322 OG M1 COP coated [cytoplasm] | several | - | - | -
KLMA_80322_OG_M1_COPII_common_ERGLA_Ypt1p_Uso1p_bug1p_Bet3p_Bet5p_Trs20p_Trs23p_Trs31p_Trs33p COPII fusion | H2O [cytoplasm] + GTP [cytoplasm] + KLMA 80322 OG M1 COP coated [cytoplasm] => H+ [cytoplasm] + phosphate [cytoplasm] + GDP [cytoplasm] + KLMA 80322 OG M1[Golgi] [Golgi] | several | - | - | -
KLMA_80337_GPI_removal of the unsaturated acyl chain at the sn-2 position of diacylglycerol to form lyso-GPI_Per1p | H2O[endoplasmic reticulum] + KLMA_80337_GPI_G2 [endoplasmic reticulum] => oleate [endoplasmic reticulum] + KLMA_80337_GPI_G3 [endoplasmic reticulum] | several | - | - | -
KLMA 80337 GPI G6 GPImisfoldII | H2O[endoplasmic reticulum] + KLMA_80337_GPI_G6_misf_G3 [endoplasmic reticulum] => 6-O-2-O-alpha-D-mannosyl-(1-2)-{alpha-D-mannosyl-2-O-((2-aminoethyl)phosphoryl)-(1-2)-alpha-D-mannosyl-(1-6)-2-O-((2-aminoethyl)phosphoryl)-alpha-D-mannosyl-(1-4)-alpha-D-glucosaminyl}-O-inositol-P-ceramide C (C26) [endoplasmic reticulum] + KLMA_80337_GPI_G6_misf_G4 [endoplasmic reticulum] | several | - | - | -
KLMA 80337 GPI G6 cycle accumulation sec acc kar2p complex | 20 H2O[endoplasmic reticulum] + 20 ATP [endoplasmic reticulum] + KLMA_80337_GPI_G6_misf2 [endoplasmic reticulum] => 20 H+[endoplasmic reticulum] + 20 phosphate [endoplasmic reticulum] + 20 ADP [endoplasmic reticulum] + KLMA_80337_GPI_G6_misfolding_acc [endoplasmic reticulum] | several | - | - | -

Subsystem: Transport